TBE6-bin-03 (celawson87/reverseEcology): Arginine and proline metabolism
Organism: an organism or community that the file does not name
12 reactions and 13 genes.
The model file names no subsystems; reactions are grouped by the subsystem or pathway that their identifiers have in BiGG, VMH, KEGG or MetaCyc, so a group may be only a fragment of its pathway.

1. Acetyl-CoA:L-glutamate N-acetyltransferase, EC 2.3.1.1
   Acetyl-CoA + L-Glutamate -> CoA + H+ + N-Acetyl-L-glutamate  (cytosol)
   Genes: TBE6-bin-03_CDS_1654 or TBE6-bin-03_CDS_1616 or TBE6-bin-03_CDS_2099 or TBE6-bin-03_CDS_380

2. N2-Acetyl-L-ornithine:L-glutamate N-acetyltransferase, EC 2.3.1.35
   L-Glutamate + N-Acetylornithine <-> Ornithine + N-Acetyl-L-glutamate  (cytosol)
   Genes: TBE6-bin-03_CDS_1654 or TBE6-bin-03_CDS_380

3. L ornithine carboxy lyase putrescine forming, EC 4.1.1.17
   Ornithine + H+ -> CO2 + Putrescine  (cytosol)
   Genes: TBE6-bin-03_CDS_1643 or TBE6-bin-03_CDS_1481

4. L Arginine 4 aminobutanoate amidinotransferase, EC 2.1.4.1
   L-Arginine + GABA <-> Ornithine + 4-Guanidinobutanoate  (cytosol)
   Genes: TBE6-bin-03_CDS_1612

5. Carbamoyl-phosphate:L-ornithine carbamoyltransferase, EC 2.1.3.3
   Ornithine + Carbamoylphosphate -> Phosphate + H+ + Citrulline  (cytosol)
   Genes: TBE6-bin-03_CDS_1844

6. Creatinine iminohydrolase, EC 3.5.4.1, 3.5.4.21
   H2O + H+ + Creatinine <-> NH3 + N-Methylhydantoin  (cytosol)
   Genes: TBE6-bin-03_CDS_1572

7. L arginine carboxy lyase agmatine forming, EC 4.1.1.19
   L-Arginine + H+ -> CO2 + Agmatine  (cytosol)
   Genes: TBE6-bin-03_CDS_1643

8. L-Proline:NADP+ 5-oxidoreductase, EC 1.5.1.2
   NADP + L-Proline <-> NADPH + 2 H+ + 1-Pyrroline-5-carboxylate  (cytosol)
   Genes: TBE6-bin-03_CDS_1531 or TBE6-bin-03_CDS_1532

9. L-Proline:NAD+ 5-oxidoreductase, EC 1.5.1.2
   NAD + L-Proline <-> NADH + 2 H+ + 1-Pyrroline-5-carboxylate  (cytosol)
   Genes: TBE6-bin-03_CDS_1531 or TBE6-bin-03_CDS_1532

10. 4-Aminobutyraldehyde:NAD+ oxidoreductase, EC 1.2.1.3
   H2O + NADP + 4-Aminobutanal -> NADPH + 2 H+ + GABA  (cytosol)
   Genes: TBE6-bin-03_CDS_2119

11. 4-aminobutanal:NAD+ 1-oxidoreductase, EC 1.2.1.-, 1.2.1.19, 1.2.1.3
   H2O + NAD + 4-Aminobutanal -> NADH + 2 H+ + GABA  (cytosol)
   Genes: TBE6-bin-03_CDS_2119

12. N acetyl L glutamate 5 semialdehyde NADP 5 oxidoreductase phosphrylating, EC 1.2.1.38
   NADPH + H+ + n-acetylglutamyl-phosphate -> NADP + Phosphate + 2-Acetamido-5-oxopentanoate  (cytosol)
   Genes: TBE6-bin-03_CDS_2201

Genes: TBE6-bin-03_CDS_1654, TBE6-bin-03_CDS_1616, TBE6-bin-03_CDS_2099, TBE6-bin-03_CDS_380, TBE6-bin-03_CDS_1572, TBE6-bin-03_CDS_1643, TBE6-bin-03_CDS_1481, TBE6-bin-03_CDS_1531, TBE6-bin-03_CDS_1532, TBE6-bin-03_CDS_1612, TBE6-bin-03_CDS_2119, TBE6-bin-03_CDS_2201, TBE6-bin-03_CDS_1844